One subsystem of Path2Models BMID000000142615, a genome-scale metabolic model of Eubacterium rectale M104/1: 2 reactions and 1 gene.
The model assigns no subsystems; reactions are grouped by the KEGG pathway of their KEGG reaction, so a group may be only a fragment of its pathway. Arrows are two-way because the pipeline did not curate directions.

1. Glycocholate amidohydrolase, EC 3.5.1.24
   glycocholate + H2O <-> glycine + cholate  (intracellular)
   Genes: ERE_09840

2. Taurocholate amidohydrolase, EC 3.5.1.24
   H2O + Taurocholate <-> taurine + cholate  (intracellular)
   Genes: ERE_09840

Subsystem: Primary bile acid biosynthesis